Amino sugar and nucleotide sugar metabolism in Lacticaseibacillus rhamnosus
Subsystem of Lactobacillus rhamnosus strain Lrh8 (Tjmoutinho/Lactobacillus), a genome-scale metabolic model of Lacticaseibacillus rhamnosus. It holds 15 reactions and 18 genes.
The model file names no subsystems; reactions are grouped by the subsystem or pathway that their identifiers have in BiGG, VMH, KEGG or MetaCyc, so a group may be only a fragment of its pathway.

1. ATP:L-arabinose 1-phosphotransferase, EC 2.7.1.46
   ATP + L-Arabinose <=> ADP + H+ + beta-L-Arabinose 1-phosphate  (cytosol)
   Genes: 47715_._138_._peg_._2500 or 47715_._138_._peg_._2505

2. CDP-3,6-dideoxy-D-glucose 2-epimerase, EC 5.1.3.10
   CDPparatose <=> CDPtyvelose  (cytosol)
   Genes: 47715_._138_._peg_._2154 or 47715_._138_._peg_._2155

3. N-Acetyl-D-glucosamine 1-phosphate 1,6-phosphomutase, EC 5.4.2.3
   N-Acetyl-D-glucosamine 6-phosphate <=> N-Acetyl-D-glucosamine1-phosphate  (cytosol)
   Genes: 47715_._138_._peg_._2320

4. UTP:N-acetyl-alpha-D-glucosamine-1-phosphate uridylyltransferase, EC 2.7.7.23
   UTP + N-Acetyl-D-glucosamine1-phosphate <=> PPi + UDP-N-acetylglucosamine  (cytosol)
   Genes: (47715_._138_._peg_._1411 and 47715_._138_._peg_._1411) or 47715_._138_._peg_._2437

5. UDP-N-acetyl-D-glucosamine 2-epimerase, EC 3.2.1.183, 5.1.3.14
   H2O + UDP-N-acetylglucosamine => UDP + N-Acetyl-D-mannosamine  (cytosol)
   Genes: 47715_._138_._peg_._2154 or 47715_._138_._peg_._2155

6. UDP-N-acetyl-D-glucosamine 4-epimerase, EC 5.1.3.2, 5.1.3.7
   UDP-N-acetylglucosamine <=> UDP-N-acetyl-D-galactosamine  (cytosol)
   Genes: 47715_._138_._peg_._2415 or 47715_._138_._peg_._2458

7. UDP-N-acetyl-D-glucosamine 2-epimerase, EC 5.1.3.14
   UDP-N-acetylglucosamine <=> UDP-N-acetyl-D-mannosamine  (cytosol)
   Genes: 47715_._138_._peg_._2154 or 47715_._138_._peg_._2155

8. Phosphoenolpyruvate:UDP-N-acetyl-D-glucosamine 1-carboxyvinyl-transferase, EC 2.5.1.7
   UDP-N-acetylglucosamine + Phosphoenolpyruvate <=> Phosphate + UDP-N-acetylglucosamine enolpyruvate  (cytosol)
   Genes: 47715_._138_._peg_._1393

9. UDP-N-acetylmuramate:NADP+ oxidoreductase, EC 1.1.1.158, 1.3.1.98
   NADP + UDP-MurNAc <=> NADPH + H+ + UDP-N-acetylglucosamine enolpyruvate  (cytosol)
   Genes: 47715_._138_._peg_._1558

10. N-Acetyl-D-glucosamine-6-phosphate amidohydrolase, EC 3.5.1.25
   H2O + N-Acetyl-D-glucosamine 6-phosphate <=> Acetate + D-Glucosamine phosphate  (cytosol)
   Genes: 47715_._138_._peg_._1790 or 47715_._138_._peg_._2333

11. D-glucosamine-6-phosphate aminohydrolase (ketol isomerizing), EC 3.5.99.6
   H2O + D-Glucosamine phosphate => NH3 + D-fructose-6-phosphate  (cytosol)
   Genes: 47715_._138_._peg_._1432

12. D-Glucosamine 1-phosphate 1,6-phosphomutase, EC 5.4.2.10
   D-Glucosamine1-phosphate <=> D-Glucosamine phosphate  (cytosol)
   Genes: 47715_._138_._peg_._1542 or 47715_._138_._peg_._855

13. UDP-glucose 4,6-hydro-lyase (UDP-4-dehydro-6-deoxy-D-glucose-forming), EC 4.2.1.76
   UDP-glucose <=> H2O + UDP-4-oxo-6-deoxy-D-glucose  (cytosol)
   Genes: 47715_._138_._peg_._493

14. Acetyl-CoA:D-glucosamine-1-phosphate N-acetyltransferase, EC 2.3.1.157
   Acetyl-CoA + D-Glucosamine1-phosphate => CoA + H+ + N-Acetyl-D-glucosamine1-phosphate  (cytosol)
   Genes: 47715_._138_._peg_._1411 and 47715_._138_._peg_._1411

15. ATP:D-galacturonate 1-phosphotransferase, EC 2.7.1.44
   ATP + D-Galacturonate <=> ADP + H+ + D-Galacturonate 1-phosphate  (cytosol)
   Genes: 47715_._138_._peg_._2230

Genes: 47715_._138_._peg_._2500, 47715_._138_._peg_._2505, 47715_._138_._peg_._2154, 47715_._138_._peg_._2155, 47715_._138_._peg_._2415, 47715_._138_._peg_._2458, 47715_._138_._peg_._2320, 47715_._138_._peg_._1790, 47715_._138_._peg_._2333, 47715_._138_._peg_._1432, 47715_._138_._peg_._493, 47715_._138_._peg_._1558, 47715_._138_._peg_._1393, 47715_._138_._peg_._1411, 47715_._138_._peg_._2230, 47715_._138_._peg_._1542, 47715_._138_._peg_._855, 47715_._138_._peg_._2437